One subsystem of SRR9222445.asm1 (Gibbons-Lab/2021_microbiome_course_data), a genome-scale metabolic model of an organism or community that the file does not name: 24 reactions and 30 genes.
The model file names no subsystems; reactions are grouped by the subsystem or pathway that their identifiers have in BiGG, VMH, KEGG or MetaCyc, so a group may be only a fragment of its pathway.

reaction | equation | compartment | EC | gene rule | PMID
Alkaline phosphatase (Dihydroneopterin) | 2-Amino-4-hydroxy-6-(erythro-1,2,3-trihydroxypropyl)dihydropteridine triphosphate + 3 H2O -> Dihydroneopterin + 2 H+ + 3 Phosphate | cytosol | - | k141_220_7 | -
GTP cyclohydrolase II | GTP + 3 H2O -> 2 5 Diamino 6 hydroxy 4 5 phosphoribosylamino pyrimidine + Formate + 2 H+ + Diphosphate | cytosol | - | k141_359_225 | -
ATP:GTP 3'-diphosphotransferase | ATP + GTP -> AMP + Guanosine 3'-diphosphate 5'-triphosphate + H+ | cytosol | 2.7.6.5 | k141_830_188 | -
Hydroxymethylpyrimidine kinase (ATP) | 4-Amino-5-hydroxymethyl-2-methylpyrimidine + ATP -> 4-Amino-2-methyl-5-phosphomethylpyrimidine + ADP + H+ | cytosol | - | k141_776_415 | -
6-hydroxymethyl-dihydropterin pyrophosphokinase | 6-hydroxymethyl dihydropterin + ATP -> 6-hydroxymethyl-dihydropterin pyrophosphate + AMP + H+ | cytosol | - | k141_1020_63 | -
Lipoate-ATP adenylate transferase | ATP + H+ + Lipoate -> Lipoyl-AMP + Diphosphate | cytosol | - | k141_1098_93 | -
N-(1-amino-1-carboxy-2-ethyl)-glutamic acid Synthase | L-Glutamate + O-Phospho-L-serine -> N-(1-amino-1-carboxy-2-ethyl)-glutamic acid + Phosphate + H+ | cytosol | - | k141_1020_28 | -
DAPAS | H2O + N-(1-amino-1-carboxy-2-ethyl)-glutamic acid + NAD+ -> 2,3-diaminopropionate + 2-Oxoglutarate + H+ + NADH | cytosol | - | k141_164_1 | -
Nicotinamide ribonucleotide phosphohydrolase | H2O + NMN -> Phosphate + N Ribosylnicotinamide | cytosol | - | k141_805_72 | -
Purine-nucleoside phosphorylase | Phosphate + N Ribosylnicotinamide <-> Nicotinamide + Alpha-D-Ribose 1-phosphate + H+ | cytosol | - | k141_359_158 | -
Nucleotide phosphatase | Nicotinate D-ribonucleoside + Phosphate <-> Nicotinate + Alpha-D-Ribose 1-phosphate + H+ | cytosol | - | k141_359_158 | -
Pantothenate synthase | Beta-Alanine + ATP + (R)-Pantoate -> AMP + (R)-Pantothenate + Diphosphate + H+ | cytosol | - | k141_1020_66 | -
Phosphopantothenate-cysteine ligase | D-4'-Phosphopantothenate + CTP + L-Cysteine -> N-((R)-4-Phosphopantothenoyl)-L-cysteine + CMP + Diphosphate + H+ | cytosol | - | k141_1147_99 | -
Pyridoxal kinase | ATP + Pyridoxal -> ADP + Pyridoxal 5'-phosphate + H+ | cytosol | - | k141_776_415 | -
Riboflavin synthase | 4-(1-D-Ribitylamino)-5-aminouracil + 3,4-dihydroxy-2-butanone 4-phosphate -> 6,7-Dimethyl-8-(1-D-ribityl)lumazine + 2 H2O + Phosphate | cytosol | - | k141_904_30 | -
Staphyloferrin A Mediated Iron Acquisition | Fe2+ + Staphyloferrin A <-> Iron bound extracellular staphyloferrin A | extracellular space | - | k141_1098_103 and k141_830_93 and k141_830_96 | -
Staphyloferrin B Mediated Iron Acquisition | Fe2+ + Staphyloferrin B <-> Iron bound extracellular staphyloferrin B | extracellular space | - | k141_1098_103 and k141_830_93 and k141_830_96 | -
Superoxide dismutase | 2 Superoxide anion + 2 H+ -> Hydrogen peroxide + O2 | cytosol | - | k141_830_9 | -
Hydrogen peroxide reductase (thioredoxin) | Hydrogen peroxide + Reduced thioredoxin -> 2 H2O + Oxidized thioredoxin | cytosol | 1.11.1.15, 1.11.1.16 | k141_359_16 or k141_904_39 or (k141_1166_48 and k141_904_39) or (k141_359_16 and k141_776_389) or (k141_359_16 and k141_904_39) or (k141_776_389 and k141_805_80) or (k141_359_16 and k141_776_26 and k141_776_27) or (k141_359_16 and k141_776_27 and k141_904_39) | -
Thiazole phosphate synthesis | ATP + L-Cysteine + 1-deoxy-D-xylulose 5-phosphate + L-Tyrosine -> 4-Hydroxy-benzyl alcohol + 4-Methyl-5-(2-phosphoethyl)-thiazole + L-Alanine + AMP + CO2 + H2O + Diphosphate + H+ | cytosol | - | k141_224_133 | -
Uroporphyrinogen methyltransferase | 2 S-Adenosyl-L-methionine + Uroporphyrinogen III -> 2 S-Adenosyl-L-homocysteine + Dihydrosirohydrochlorin + H+ | cytosol | - | k141_776_300 | -
Glycine-cleavage complex | GcvH N6-(lipoyl)lysine + Glycine + H+ -> CO2 + S-Aminomethyldihydrolipoylprotein (gcvH) | cytosol | - | k141_1062_60 and k141_1062_61 | -
Glycine cleavage complex | S-Aminomethyldihydrolipoylprotein (gcvH) + 5,6,7,8-Tetrahydrofolate -> Dihydrolipolprotein (gcvH) + 5,10-Methylenetetrahydrofolate + Ammonium | cytosol | - | k141_1062_61 and k141_1062_62 | -
Glycine-cleavage complex | Dihydrolipolprotein (gcvH) + NAD+ <-> GcvH N6-(lipoyl)lysine + H+ + NADH | cytosol | - | k141_1062_61 and k141_1062_83 | -

Subsystem: Cofactor and Prosthetic Group Metabolism